Metabolic pathways - Hippoglossus hippoglossus (Atlantic halibut) (part 10 of 14)
KEGG pathway hhip01100
Organism: Hippoglossus hippoglossus (Atlantic halibut) (Eukaryotes > Animals > Fishes > other Teleostei)
Derived from the reference map by orthology, which does not show that the pathway is active here.

Further reactions
* 2-Polyprenyl-6-methoxy-1,4-benzoquinone <=> 2-Polyprenyl-3-methyl-6-methoxy-1,4-benzoquinone. 2-Polyprenyl-6-methoxy-1,4-benzoquinone + S-Adenosyl-L-methionine <=> 2-Polyprenyl-3-methyl-6-methoxy-1,4-benzoquinone + S-Adenosyl-L-homocysteine (R08774). Catalysed by 2-methoxy-6-polyprenyl-1,4-benzoquinol methylase: coq5.
* 2-Polyprenyl-3-methyl-6-methoxy-1,4-benzoquinone <=> 2-Polyprenyl-3-methyl-5-hydroxy-6-methoxy-1,4-benzoquinone. 2-Polyprenyl-3-methyl-6-methoxy-1,4-benzoquinone + Reduced acceptor + Oxygen <=> 2-Polyprenyl-3-methyl-5-hydroxy-6-methoxy-1,4-benzoquinone + Acceptor + H2O (R08775, EC 1.14.13.-). Catalysed by 3-demethoxyubiquinol 3-hydroxylase: coq7.
* L-Homocysteine <=> L-Methionine. S-Methyl-L-methionine + L-Homocysteine <=> 2 L-Methionine (R11063, EC 2.1.1.10). Catalysed by homocysteine S-methyltransferase: zgc:172121 (117760499).
* UDP-glucose <=> D-Glucose 1-phosphate. UDP-glucose + H2O <=> UMP + D-Glucose 1-phosphate (R00287, EC 3.6.1.9). Catalysed by ectonucleotide pyrophosphatase/phosphodiesterase family member 1/3: enpp1, 117771071.
* Sucrose <=> D-Glucose + D-Fructose. Sucrose + H2O <=> D-Fructose + D-Glucose (R00801, EC 3.2.1.20). Catalysed by maltase-glucoamylase: si; lysosomal alpha-glucosidase: si:ch73-12o23.1 (117760819), gaa (117766593); neutral alpha-glucosidase C: ganc (117755905).
* D-Glucose 1-phosphate <=> alpha-D-Glucose 1,6-bisphosphate. 3-Phospho-D-glyceroyl phosphate + D-Glucose 1-phosphate <=> 3-Phospho-D-glycerate + alpha-D-Glucose 1,6-bisphosphate (R01660, EC 2.7.1.106). Catalysed by glucose-1,6-bisphosphate synthase: pgm2l1 (117772454).
* alpha,alpha-Trehalose <=> D-Glucose. alpha,alpha-Trehalose + H2O <=> 2 D-Glucose (R00010, EC 3.2.1.28). Catalysed by alpha,alpha-trehalase: treh (117772690).
* Cellobiose <=> D-Glucose. Cellobiose + H2O <=> 2 D-Glucose (R00306, EC 3.2.1.21). Catalysed by beta-glucosidase: gba3.
* Cellodextrin <=> Cellobiose. Cellodextrin + (n-2) H2O <=> (n-2) D-Glucose + Cellobiose (R02887, EC 3.2.1.21). Catalysed by beta-glucosidase: gba3.
* beta-D-Glucoside <=> D-Glucose. beta-D-Glucoside + H2O <=> D-Glucose + ROH (R03527, EC 3.2.1.21). Catalysed by beta-glucosidase: gba3.
* UDP-glucuronate <=> D-Glucuronate. UDP-glucuronate + H2O <=> UDP + D-Glucuronate (R08615, EC 2.4.1.17). Catalysed by glucuronosyltransferase: 117753130, 117754418, 117759229, 117759398, 117759403, 117762579, 117767576, 117768097, 117768098, 117771322, 117773959, 117773960, 117773961, 117778959, ugt5g1.
* D-Glucuronolactone <=> D-Glucarate. D-Glucuronolactone + NAD+ + 2 H2O <=> D-Glucarate + NADH + H+ (R02957, EC 1.2.1.3). Catalysed by aldehyde dehydrogenase (NAD+): aldh16a1, 117773416, aldh3a2b, 117776925; aldehyde dehydrogenase family 9 member A1: aldh9a1a.1, aldh9a1b; aldehyde dehydrogenase family 7 member A1: aldh7a1.
* L-Arabitol <=> L-Arabinose. L-Arabitol + NAD+ <=> L-Arabinose + NADH + H+ (R01758, EC 1.1.1.21). Catalysed by aldehyde reductase: 117757393.
* L-Arabitol <=> L-Arabinose. L-Arabitol + NADP+ <=> L-Arabinose + NADPH + H+ (R01759, EC 1.1.1.21). Catalysed by aldehyde reductase: 117757393.
* (GlcNAc)3 (Man)3 (Asn)1 <=> (GlcNAc)3 (LFuc)1 (Man)3 (Asn)1. GDP-L-fucose + G00014 <=> GDP + G10770 (R09319, EC 2.4.1.68). Catalysed by glycoprotein 6-alpha-L-fucosyltransferase: fut8b.
* (Gal)1 (GlcNAc)3 (LFuc)1 (Man)3 (Asn)1 <=> (Gal)1 (GlcNAc)2 (LFuc)1 (Man)3 (Asn)1. G13057 + H2O <=> N-Acetyl-D-glucosamine + G13058 (R09323, EC 3.2.1.52). Catalysed by hexosaminidase: hexd (117752535).
* Indole-3-acetaldehyde <=> Indole-3-acetate. Indole-3-acetaldehyde + NAD+ + H2O <=> Indole-3-acetate + NADH + H+ (R02678, EC 1.2.1.3). Catalysed by aldehyde dehydrogenase (NAD+): aldh16a1, 117773416, aldh3a2b, 117776925; aldehyde dehydrogenase family 9 member A1: aldh9a1a.1, aldh9a1b; aldehyde dehydrogenase family 7 member A1: aldh7a1.
* L-Tryptophan <=> Indolepyruvate. L-Tryptophan + H2O + Oxygen <=> Indolepyruvate + Ammonia + Hydrogen peroxide (R00677, EC 1.4.3.2). Catalysed by L-amino-acid oxidase: 117752108, 117752109, 117752194, il4i1.
* 3,4-Dihydroxyphenylacetaldehyde <=> 3,4-Dihydroxyphenylacetate. 3,4-Dihydroxyphenylacetaldehyde + NAD+ + H2O <=> 3,4-Dihydroxyphenylacetate + NADH + H+ (R03300, EC 1.2.1.5). Catalysed by aldehyde dehydrogenase (NAD(P)+): aldh3b1, aldh3b4.
* 3,4-Dihydroxyphenylacetaldehyde <=> 3,4-Dihydroxyphenylacetate. 3,4-Dihydroxyphenylacetaldehyde + NADP+ + H2O <=> 3,4-Dihydroxyphenylacetate + NADPH + H+ (R03302, EC 1.2.1.5). Catalysed by aldehyde dehydrogenase (NAD(P)+): aldh3b1, aldh3b4.
* L-Formylkynurenine <=> Formylanthranilate. L-Formylkynurenine + H2O <=> Formylanthranilate + L-Alanine (R03936, EC 3.7.1.3). Catalysed by kynureninase: kynu.
* Formylanthranilate <=> Anthranilate. Formylanthranilate + H2O <=> Formate + Anthranilate (R00988, EC 3.5.1.9). Catalysed by arylformamidase: afmid.
* Anthranilate <=> L-Kynurenine. L-Kynurenine + H2O <=> Anthranilate + L-Alanine (R00987, EC 3.7.1.3). Catalysed by kynureninase: kynu.
* L-Kynurenine <=> 4-(2-Aminophenyl)-2,4-dioxobutanoate. L-Kynurenine + 2-Oxoglutarate <=> 4-(2-Aminophenyl)-2,4-dioxobutanoate + L-Glutamate (R01956, EC 2.6.1.7). Catalysed by kynurenine---oxoglutarate transaminase / cysteine-S-conjugate beta-lyase / glutamine---phenylpyruvate transaminase: 117760520, kyat1; kynurenine/2-aminoadipate aminotransferase: aadat.
* 3-Hydroxyanthranilate <=> Cinnavalininate. 2 3-Hydroxyanthranilate + 4 Oxygen <=> Cinnavalininate + 2 Superoxide + 2 Hydrogen peroxide + 2 H+ (R02670, EC 1.11.1.6). Catalysed by catalase: cat.
* Nicotinate D-ribonucleotide <=> Nicotinate. Nicotinate D-ribonucleotide + Diphosphate + ADP + Orthophosphate <=> Nicotinate + 5-Phospho-alpha-D-ribose 1-diphosphate + ATP + H2O + H+ (R01724, EC 6.3.4.21). Catalysed by nicotinate phosphoribosyltransferase: naprt (117759802).
* 1-Methylnicotinamide <=> N1-Methyl-4-pyridone-5-carboxamide. 1-Methylnicotinamide + Oxygen + H2O <=> N1-Methyl-4-pyridone-5-carboxamide + Hydrogen peroxide + H+ (R04085, EC 1.2.3.1). Catalysed by aldehyde oxidase: aox6, aox5.
* 1-Methylnicotinamide <=> N1-Methyl-2-pyridone-5-carboxamide. 1-Methylnicotinamide + Oxygen + H2O <=> N1-Methyl-2-pyridone-5-carboxamide + Hydrogen peroxide + H+ (R08408, EC 1.2.3.1). Catalysed by aldehyde oxidase: aox6, aox5.
* Nicotinate D-ribonucleotide <=> Deamino-NAD+. Deamino-NAD+ + H2O <=> AMP + Nicotinate D-ribonucleotide (R03004, EC 3.6.1.22, 3.6.1.9). Catalysed by ectonucleotide pyrophosphatase/phosphodiesterase family member 1/3: enpp1, 117771071; NAD+ diphosphatase: nudt13 (117753468), nudt12 (117768447).
* Nicotinate D-ribonucleotide <=> Nicotinate D-ribonucleoside. Nicotinate D-ribonucleotide + H2O <=> Nicotinate D-ribonucleoside + Orthophosphate (R03346, EC 3.1.3.5). Catalysed by 5'-nucleotidase: 117753021, 117755551, 117758104, 117763043, nt5c2b, nt5c1aa, nt5c2l1, nt5c2a; 5'-nucleotidase: nt5e.
* Nicotinate D-ribonucleoside <=> Nicotinate. Nicotinate D-ribonucleoside + Orthophosphate <=> Nicotinate + alpha-D-Ribose 1-phosphate + H+ (R02295, EC 2.4.2.1). Catalysed by purine-nucleoside phosphorylase: pnp4a, pnp4b, pnp6, 117778448, 117779126, 117779127.
* Nicotinate D-ribonucleotide <=> Nicotinate D-ribonucleoside. Nicotinate D-ribonucleotide + ADP <=> Nicotinate D-ribonucleoside + ATP (R03347, EC 2.7.1.173). Catalysed by nicotinamide/nicotinate riboside kinase: mibp2 (117755518), mibp (117760605), 117768542, 117778285.
* NAD+ <=> Nicotinamide. NAD+ + H2O <=> Nicotinamide + ADP-ribose (R00102, EC 3.2.2.6). Catalysed by ADP-ribosyl cyclase 1: 117753607, 117753609; NAD(+) hydrolase SARM1: sarm1 (117773403).
* NAD+ <=> NADP+. ATP + NAD+ <=> ADP + NADP+ (R00104, EC 2.7.1.23). Catalysed by NAD+ kinase: nadka (117764052), nadk2 (117771423), nadkb (117778856).
* NAD+ <=> Nicotinamide. NAD+ + Histone N6-acetyl-L-lysine + H2O <=> Nicotinamide + Histone-L-lysine + O-Acetyl-ADP-ribose + H+ (R10633, EC 2.3.1.286). Catalysed by NAD-dependent protein deacetylase sirtuin 1: sirt1 (117775685); NAD-dependent protein deacetylase sirtuin 2: sirt2 (117772917); NAD-dependent protein deacetylase sirtuin 3: sirt3 (117759158), si:dkey-103i16.6 (117762865); NAD-dependent protein deacetylase/lipoamidase sirtuin 4: sirt4 (117761971); NAD-dependent protein deacetylase sirtuin 5: sirt5 (117760306), 117778083; NAD-dependent protein deacetylase sirtuin 6: sirt6 (117778705); NAD-dependent protein deacetylase sirtuin 7: sirt7 (117768937).
* NAD+ <=> Nicotinamide. NAD+ + Protein N6-acetyl-L-lysine + H2O <=> Nicotinamide + Protein lysine + O-Acetyl-ADP-ribose + H+ (R10634, EC 2.3.1.286). Catalysed by NAD-dependent protein deacetylase sirtuin 1: sirt1; NAD-dependent protein deacetylase sirtuin 2: sirt2; NAD-dependent protein deacetylase sirtuin 3: sirt3, si:dkey-103i16.6; NAD-dependent protein deacetylase/lipoamidase sirtuin 4: sirt4; NAD-dependent protein deacetylase sirtuin 5: sirt5, 117778083; NAD-dependent protein deacetylase sirtuin 6: sirt6; NAD-dependent protein deacetylase sirtuin 7: sirt7.
* NAD+ <=> NADP+. NADPH + NAD+ + H+ <=> NADP+ + NADH + H+ (R13176, EC 7.1.1.1). Catalysed by proton-translocating NAD(P)+ transhydrogenase: 117757134, 117771587.
* dGDP <=> dGTP. dGTP + Pyruvate <=> dGDP + Phosphoenolpyruvate (R01858, EC 2.7.1.40). Catalysed by pyruvate kinase: pkma, 117762874, pklr.
* dGDP <=> dGMP. ATP + dGMP <=> ADP + dGDP (R02090, EC 2.7.4.8). Catalysed by guanylate kinase: guk1b, guk1a.
* dCDP <=> dCMP. ATP + dCMP <=> ADP + dCDP (R01665, EC 2.7.4.14). Catalysed by UMP-CMP kinase: cmpk1; UMP-CMP kinase 2, mitochondrial: cmpk2.
* dCDP <=> dCMP. dCDP + H2O <=> dCMP + Orthophosphate (R01667, EC 3.6.1.12). Catalysed by dCTP diphosphatase: dctpp1.
* Links Enzyme N6-(lipoyl)lysine + 4-Methyl-2-oxopentanoate and [Dihydrolipoyllysine-residue (2-methylpropanoyl)transferase] S-(3-methylbutanoyl)dihydrolipoyllysine. 4-Methyl-2-oxopentanoate + Enzyme N6-(lipoyl)lysine <=> [Dihydrolipoyllysine-residue (2-methylpropanoyl)transferase] S-(3-methylbutanoyl)dihydrolipoyllysine + CO2 (R01702, EC 1.2.4.4). Catalysed by 2-oxoisovalerate dehydrogenase E1 component subunit alpha: bckdha; 2-oxoisovalerate dehydrogenase E1 component subunit beta: bckdhb.
* L-Arginine <=> N(omega)-Hydroxyarginine. L-Arginine + Oxygen + NADPH + H+ <=> N(omega)-Hydroxyarginine + NADP+ + H2O (R00558, EC 1.14.13.39). Catalysed by nitric-oxide synthase, brain: nos1 (117768184).
* N(omega)-Hydroxyarginine <=> Nitric oxide. NADPH + 2 N(omega)-Hydroxyarginine + 2 Oxygen + H+ <=> NADP+ + 2 Nitric oxide + 2 L-Citrulline + 2 H2O (R00111, EC 1.14.13.39). Catalysed by nitric-oxide synthase, brain: nos1.
* 4-Guanidinobutanoate <=> 4-Aminobutanoate. L-Arginine + 4-Aminobutanoate <=> L-Ornithine + 4-Guanidinobutanoate (R01989, EC 2.1.4.1). Catalysed by glycine amidinotransferase: gatm.
* 4-Aminobutanoate <=> Homocarnosine. Homocarnosine + H2O <=> 4-Aminobutanoate + L-Histidine (R01992, EC 3.4.13.18). Catalysed by cytosolic nonspecific dipeptidase: 117770608, 117770609.
* 4-Guanidinobutanoate <=> 4-Aminobutanoate. 4-Guanidinobutanoate + H2O <=> 4-Aminobutanoate + Urea (R01990, EC 3.5.3.7). Catalysed by taurocyamine/4-guanidinobutanoate/3-guanidinopropanoate hydrolase: agmat (117764344).
* D-Arginine <=> 5-Guanidino-2-oxopentanoate. D-Arginine + H2O + Oxygen <=> 5-Guanidino-2-oxopentanoate + Ammonia + Hydrogen peroxide (R02923, EC 1.4.3.3). Catalysed by D-amino-acid oxidase: 117767689.
* L-Citrulline <=> L-Arginine. 2 L-Arginine + 4 Oxygen + 3 NADPH + 3 H+ <=> 2 Nitric oxide + 2 L-Citrulline + 3 NADP+ + 4 H2O (R00557, EC 1.14.13.39). Catalysed by nitric-oxide synthase, brain: nos1.
* Pyridoxal phosphate <=> Pyridoxamine phosphate. Pyridoxamine phosphate + H2O + Oxygen <=> Pyridoxal phosphate + Ammonia + Hydrogen peroxide (R00277, EC 1.4.3.5). Catalysed by pyridoxamine 5'-phosphate oxidase: pnpo.
* Pyridoxamine phosphate <=> Pyridoxamine. ATP + Pyridoxamine <=> ADP + Pyridoxamine phosphate (R02493, EC 2.7.1.35). Catalysed by pyridoxine kinase: 117755086, pdxkb.
* Pyridoxamine phosphate <=> Pyridoxamine. Pyridoxamine + Orthophosphate <=> Pyridoxamine phosphate + H2O (R02494, EC 3.1.3.74). Catalysed by pyridoxal phosphatase: pdxp; pyridoxal phosphate phosphatase PHOSPHO2: phospho2.
* D-Gluconic acid <=> D-Glucono-1,5-lactone. D-Glucono-1,5-lactone + H2O <=> D-Gluconic acid (R01519, EC 3.1.1.17). Catalysed by gluconolactonase: rgn.
* D-Gluconic acid <=> 6-Phospho-D-gluconate. ATP + D-Gluconic acid <=> ADP + 6-Phospho-D-gluconate (R01737, EC 2.7.1.12). Catalysed by gluconokinase: 117768124.
* Tryptamine <=> Indole-3-acetaldehyde. Tryptamine + H2O + Oxygen <=> Indole-3-acetaldehyde + Ammonia + Hydrogen peroxide (R02173, EC 1.4.3.22, 1.4.3.4). Catalysed by monoamine oxidase: 117772055; diamine oxidase: aoc1 (117753890).
* Pregnenolone <=> 3beta-Hydroxypregn-5-en-20-one sulfate. Pregnenolone + Sulfate <=> 3beta-Hydroxypregn-5-en-20-one sulfate + H2O (R08942, EC 3.1.6.2). Catalysed by steryl-sulfatase: sts.
* Pregnenolone <=> 3beta-Hydroxypregn-5-en-20-one sulfate. Pregnenolone + 3'-Phosphoadenylyl sulfate <=> 3beta-Hydroxypregn-5-en-20-one sulfate + Adenosine 3',5'-bisphosphate (R08978, EC 2.8.2.2). Catalysed by alcohol sulfotransferase: 117753415, sult2st3.
* 17alpha-Hydroxyprogesterone <=> Androstenedione. 17alpha-Hydroxyprogesterone + [Reduced NADPH---hemoprotein reductase] + Oxygen <=> Androstenedione + Acetate + [Oxidized NADPH---hemoprotein reductase] + H2O (R08518, EC 1.14.14.32). Catalysed by steroid 17alpha-monooxygenase / 17alpha-hydroxyprogesterone deacetylase: 117751868, cyp17a1.
* Androstenedione <=> 11beta-Hydroxyandrost-4-ene-3,17-dione. 2 Reduced adrenal ferredoxin + Androstenedione + Oxygen + 2 H+ <=> 11beta-Hydroxyandrost-4-ene-3,17-dione + 2 Oxidized adrenal ferredoxin + H2O (R02725, EC 1.14.15.4). Catalysed by steroid 11beta-monooxygenase: 117777191.
* 11beta-Hydroxyandrost-4-ene-3,17-dione <=> Adrenosterone. 11beta-Hydroxyandrost-4-ene-3,17-dione + NADP+ <=> Adrenosterone + NADPH + H+ (R04758, EC 1.1.1.146). Catalysed by corticosteroid 11-beta-dehydrogenase isozyme 1: hsd11b1la.
* Androstenedione <=> 5alpha-Androstane-3,17-dione. 5alpha-Androstane-3,17-dione + NADP+ <=> Androstenedione + NADPH + H+ (R10242, EC 1.3.1.22). Catalysed by 3-oxo-5-alpha-steroid 4-dehydrogenase 1: srd5a1; 3-oxo-5-alpha-steroid 4-dehydrogenase 2: 117764443, 117764456, srd5a2b; 3-oxo-5-alpha-steroid 4-dehydrogenase 3 / polyprenol reductase: srd5a3.
* 5alpha-Androstane-3,17-dione <=> Dihydrotestosterone. 5alpha-Androstane-3,17-dione + NADPH + H+ <=> Dihydrotestosterone + NADP+ (R13220, EC 1.1.1.64). Catalysed by testosterone 17beta-dehydrogenase (NADP+): hsd17b3.
* Androsterone <=> 5alpha-Androstane-3,17-dione. Androsterone + NAD+ <=> 5alpha-Androstane-3,17-dione + NADH + H+ (R02476, EC 1.1.1.-). Catalysed by 11-cis-retinol dehydrogenase / 3alpha-hydroxysteroid dehydrogenase: rdh5.
* Androsterone <=> Androsterone glucuronide. Androsterone + UDP-glucuronate <=> Androsterone glucuronide + UDP (R02478, EC 2.4.1.17). Catalysed by glucuronosyltransferase: 117753130, 117754418, 117759229, 117759398, 117759403, 117762579, 117767576, 117768097, 117768098, 117771322, 117773959, 117773960, 117773961, 117778959, ugt5g1.
* Progesterone <=> 5beta-Pregnane-3,20-dione. 5beta-Pregnane-3,20-dione + Acceptor <=> Progesterone + Reduced acceptor (R02215, EC 1.3.99.6). Catalysed by 3-oxo-5-beta-steroid 4-dehydrogenase: 117757641, 117763322.
* Progesterone <=> 11beta-Hydroxyprogesterone. Progesterone + 2 Reduced ferredoxin + Oxygen + 2 H+ <=> 11beta-Hydroxyprogesterone + 2 Oxidized ferredoxin + H2O (R02218, EC 1.14.15.4). Catalysed by steroid 11beta-monooxygenase: 117777191.
* 11beta-Hydroxyprogesterone <=> Corticosterone. 11beta-Hydroxyprogesterone + [Reduced NADPH---hemoprotein reductase] + Oxygen <=> Corticosterone + [Oxidized NADPH---hemoprotein reductase] + H2O (R03849, EC 1.14.14.16). Catalysed by steroid 21-monooxygenase: cyp21a2.
* Progesterone <=> 5beta-Pregnane-3,20-dione. Progesterone + NADPH + H+ <=> 5beta-Pregnane-3,20-dione + NADP+ (R02219, EC 1.3.1.3). Catalysed by 3-oxo-5-beta-steroid 4-dehydrogenase: 117757641, 117763322.
* Dehydroepiandrosterone <=> Dehydroepiandrosterone sulfate. Dehydroepiandrosterone sulfate + H2O <=> Dehydroepiandrosterone + Sulfate (R03404, EC 3.1.6.2). Catalysed by steryl-sulfatase: sts.
* Dehydroepiandrosterone <=> Dehydroepiandrosterone sulfate. 3'-Phosphoadenylyl sulfate + Dehydroepiandrosterone <=> Adenosine 3',5'-bisphosphate + Dehydroepiandrosterone sulfate (R03405, EC 2.8.2.2). Catalysed by alcohol sulfotransferase: 117753415, sult2st3.
* Estrone <=> Estradiol-17beta. Estradiol-17beta + NAD+ <=> Estrone + NADH + H+ (R02352, EC 1.1.1.62). Catalysed by 17beta-estradiol 17-dehydrogenase: hsd17b1 (117766307); 17beta-estradiol 17-dehydrogenase / very-long-chain 3-oxoacyl-CoA reductase: hsd17b12b (117754480), hsd17b12a (117763680), hsd20b2 (117774157); 17beta-estradiol 17-dehydrogenase / 3alpha(17beta)-hydroxysteroid dehydrogenase (NAD+): hsd17b2, 117763120; 17beta-estradiol 17-dehydrogenase / 3alpha(17beta)-hydroxysteroid dehydrogenase (NAD+) / 3-oxoacyl-[acyl-carrier protein] reductase alpha subunit: hsd17b8; 17beta-estradiol 17-dehydrogenase / 3beta-hydroxysteroid 3-dehydrogenase: hsd17b7, 117778754.
* Estradiol-17beta <=> 19-Oxotestosterone. 19-Oxotestosterone + Oxygen + [Reduced NADPH---hemoprotein reductase] <=> Estradiol-17beta + Formate + [Oxidized NADPH---hemoprotein reductase] + H2O (R03087, EC 1.14.14.14). Catalysed by aromatase: cyp19a1a, cyp19a1b, 117778658.
* 19-Oxotestosterone <=> 19-Hydroxytestosterone. 19-Hydroxytestosterone + [Reduced NADPH---hemoprotein reductase] + Oxygen <=> 19-Oxotestosterone + [Oxidized NADPH---hemoprotein reductase] + 2 H2O (R04761, EC 1.14.14.14). Catalysed by aromatase: cyp19a1a, cyp19a1b, 117778658.
* 19-Hydroxytestosterone <=> Testosterone. Testosterone + [Reduced NADPH---hemoprotein reductase] + Oxygen <=> 19-Hydroxytestosterone + [Oxidized NADPH---hemoprotein reductase] + H2O (R02501, EC 1.14.14.14). Catalysed by aromatase: cyp19a1a, cyp19a1b, 117778658.
* Testosterone <=> Androstenediol. Testosterone + H+ + NADH <=> Androstenediol + NAD+ (R02499, EC 1.1.1.145, 5.3.3.1). Catalysed by 3beta-hydroxy-Delta5-steroid dehydrogenase / steroid Delta-isomerase: 117755029, 117755030.
* Estriol <=> 16alpha-Hydroxyestrone. Estriol + NAD+ <=> 16alpha-Hydroxyestrone + NADH + H+ (R04681, EC 1.1.1.62). Catalysed by 17beta-estradiol 17-dehydrogenase: hsd17b1; 17beta-estradiol 17-dehydrogenase / very-long-chain 3-oxoacyl-CoA reductase: hsd17b12b, hsd17b12a, hsd20b2; 17beta-estradiol 17-dehydrogenase / 3alpha(17beta)-hydroxysteroid dehydrogenase (NAD+): hsd17b2, 117763120; 17beta-estradiol 17-dehydrogenase / 3alpha(17beta)-hydroxysteroid dehydrogenase (NAD+) / 3-oxoacyl-[acyl-carrier protein] reductase alpha subunit: hsd17b8; 17beta-estradiol 17-dehydrogenase / 3beta-hydroxysteroid 3-dehydrogenase: hsd17b7, 117778754.
* Estriol <=> 16alpha-Hydroxyestrone. Estriol + NADP+ <=> 16alpha-Hydroxyestrone + NADPH + H+ (R04682, EC 1.1.1.62). Catalysed by 17beta-estradiol 17-dehydrogenase: hsd17b1; 17beta-estradiol 17-dehydrogenase / very-long-chain 3-oxoacyl-CoA reductase: hsd17b12b, hsd17b12a, hsd20b2; 17beta-estradiol 17-dehydrogenase / 3alpha(17beta)-hydroxysteroid dehydrogenase (NAD+): hsd17b2, 117763120; 17beta-estradiol 17-dehydrogenase / 3alpha(17beta)-hydroxysteroid dehydrogenase (NAD+) / 3-oxoacyl-[acyl-carrier protein] reductase alpha subunit: hsd17b8; 17beta-estradiol 17-dehydrogenase / 3beta-hydroxysteroid 3-dehydrogenase: hsd17b7, 117778754.
* Estrone <=> Estradiol-17beta. Estradiol-17beta + NADP+ <=> Estrone + NADPH + H+ (R02353, EC 1.1.1.62). Catalysed by 17beta-estradiol 17-dehydrogenase: hsd17b1; 17beta-estradiol 17-dehydrogenase / very-long-chain 3-oxoacyl-CoA reductase: hsd17b12b, hsd17b12a, hsd20b2; 17beta-estradiol 17-dehydrogenase / 3alpha(17beta)-hydroxysteroid dehydrogenase (NAD+): hsd17b2, 117763120; 17beta-estradiol 17-dehydrogenase / 3alpha(17beta)-hydroxysteroid dehydrogenase (NAD+) / 3-oxoacyl-[acyl-carrier protein] reductase alpha subunit: hsd17b8; 17beta-estradiol 17-dehydrogenase / 3beta-hydroxysteroid 3-dehydrogenase: hsd17b7, 117778754.
* Estrone <=> 16alpha-Hydroxyestrone. Estrone + H+ + Oxygen + NADPH <=> 16alpha-Hydroxyestrone + NADP+ + H2O (R02356, EC 1.14.14.1). Catalysed by cytochrome P450 family 3 subfamily A: 117764331, 117764332, 117764333, 117775167.
* Thymine <=> Thymidine. Thymidine + Orthophosphate <=> Thymine + 2-Deoxy-D-ribose 1-phosphate (R01570, EC 2.4.2.4). Catalysed by thymidine phosphorylase: tymp (117757030).
* Thymidine <=> dTMP. ATP + Thymidine <=> ADP + dTMP (R01567, EC 2.7.1.21). Catalysed by thymidine kinase: tk2 (117775914), tk1 (117777638).
* dTMP <=> dTDP. dTDP + H2O <=> dTMP + Orthophosphate (R02092, EC 3.6.1.5). Catalysed by apyrase: entpd1, entpd3.
* dTDP <=> dTTP. dTTP + H2O <=> dTDP + Orthophosphate (R02095, EC 3.6.1.5). Catalysed by apyrase: entpd1, entpd3.
* dTTP <=> dTMP. dTTP + H2O <=> dTMP + Diphosphate (R11323, EC 3.6.1.9, 3.6.1.-). Catalysed by ectonucleotide pyrophosphatase/phosphodiesterase family member 1/3: enpp1, 117771071; putative bifunctional nucleoside triphosphate pyrophosphatase / methyltransferase: asmtl.
* Thymidine <=> dTMP. dTMP + H2O <=> Thymidine + Orthophosphate (R01569, EC 3.1.3.5, 3.1.3.89). Catalysed by 5'-nucleotidase: 117753021, 117755551, 117758104, 117763043, nt5c2b, nt5c1aa, nt5c2l1, nt5c2a; 5'-deoxynucleotidase: hddc2; 5'-nucleotidase: nt5e.
* iGb4-Cer + UDP-N-acetyl-D-galactosamine <=> (Gal)2 (GalNAc)2 (Glc)1 (Cer)1. UDP-N-acetyl-D-galactosamine + iGb4-Cer <=> UDP + G02977 (R11322, EC 2.4.1.88). Catalysed by globoside alpha-N-acetylgalactosaminyltransferase: 117762003, 117766136.
* Thomsen-Friedenreich antigen <=> Sialyl T antigen. CMP-N-acetylneuraminate + Thomsen-Friedenreich antigen <=> CMP + Sialyl T antigen (R05913, EC 2.4.3.4). Catalysed by beta-galactoside alpha-2,3-sialyltransferase (sialyltransferase 4A): 117770782; beta-galactoside alpha-2,3-sialyltransferase (sialyltransferase 4B): st3gal2 (117762718).
* Sialyl T antigen <=> (Gal)1 (GalNAc)1 (Neu5Ac)2 (Ser/Thr)1. CMP-N-acetylneuraminate + Sialyl T antigen <=> CMP + G00027 (R05914, EC 2.4.3.3, 2.4.3.7). Catalysed by N-acetylgalactosaminide alpha-2,6-sialyltransferase (sialyltransferase 7C): st6galnac3 (117778820); N-acetylgalactosaminide alpha-2,6-sialyltransferase (sialyltransferase 7D): st6galnac4 (117771556); alpha-N-acetylgalactosaminide alpha-2,6-sialyltransferase (sialyltransferase 7A): 117753398; alpha-N-acetylgalactosaminide alpha-2,6-sialyltransferase (sialyltransferase 7B): st6galnac (117752651).
* (GalNAc)1 (GlcNAc)1 (Ser/Thr)1 <=> (Gal)1 (GalNAc)1 (GlcNAc)1 (Ser/Thr)1. UDP-D-galactose + G00031 <=> UDP + G00032 (R07628, EC 2.4.1.-). Catalysed by beta-1,4-galactosyltransferase 5: b4galt5.
* Biotin <=> Biotinyl-5'-AMP. ATP + Biotin <=> Diphosphate + Biotinyl-5'-AMP (R01074, EC 6.3.4.10, 6.3.4.11, 6.3.4.15, 6.3.4.9). Catalysed by biotin---protein ligase: hlcs (117774943).
* Biotinyl-5'-AMP <=> Holo-[carboxylase]. Biotinyl-5'-AMP + Apo-[carboxylase] <=> AMP + Holo-[carboxylase] (R05145, EC 6.3.4.10, 6.3.4.11, 6.3.4.15, 6.3.4.9). Catalysed by biotin---protein ligase: hlcs.
* HCO3- <=> CO2. HCO3- + H+ <=> CO2 + H2O (R10092, EC 4.2.1.1). Catalysed by carbonic anhydrase: ca7 (117759383), ca12 (117762840), ca5a (117763425), ca6 (117764078), car15 (117772258), ca14 (117777168), ca8 (117777918); carbonic anhydrase 2: 117753840, 117767021; carbonic anhydrase 4: 117753313, 117753316, 117753317, ca4b (117772413), ca4a (117774079), ca4c (117774791).
* Starch <=> alpha-D-Glucose. Starch + H2O <=> D-Glucose + Starch (R01790, EC 3.2.1.3). Catalysed by maltase-glucoamylase: si.
* Starch <=> Dextrin. Starch <=> Dextrin + Maltose (R02112, EC 3.2.1.1). Catalysed by alpha-amylase: 117778639, 117778641.
* Maltodextrin <=> Maltose. Maltodextrin + H2O <=> Maltose (R11262, EC 3.2.1.1). Catalysed by alpha-amylase: 117778639, 117778641.
* Maltose <=> D-Glucose. Maltose + H2O <=> 2 D-Glucose (R00028, EC 3.2.1.20). Catalysed by maltase-glucoamylase: si; lysosomal alpha-glucosidase: si:ch73-12o23.1, gaa; neutral alpha-glucosidase C: ganc.
* S-Adenosyl-L-homocysteine <=> S-Adenosyl-L-methionine. S-Adenosyl-L-methionine + Glycine <=> S-Adenosyl-L-homocysteine + Sarcosine (R00367, EC 2.1.1.20). Catalysed by glycine N-methyltransferase: gnmt (117756209).
* 6-Pyruvoyltetrahydropterin <=> 6-Lactoyl-5,6,7,8-tetrahydropterin. 6-Lactoyl-5,6,7,8-tetrahydropterin + NADP+ <=> 6-Pyruvoyltetrahydropterin + NADPH + H+ (R04285, EC 1.1.1.184, 1.1.1.21). Catalysed by aldehyde reductase: 117757393; carbonyl reductase 1: cbr1 (117775513).
* 6-Lactoyl-5,6,7,8-tetrahydropterin <=> Tetrahydrobiopterin. Tetrahydrobiopterin + NADP+ <=> 6-Lactoyl-5,6,7,8-tetrahydropterin + NADPH + H+ (R01813, EC 1.1.1.153). Catalysed by sepiapterin reductase: 117768530, spra.
* Tetrahydrobiopterin <=> Dihydrobiopterin. Dihydrobiopterin + NADH + H+ <=> Tetrahydrobiopterin + NAD+ (R01793, EC 1.5.1.34). Catalysed by dihydropteridine reductase: qdpra (117769462).
* 7,8-Dihydrobiopterin <=> Sepiapterin. 7,8-Dihydrobiopterin + NADP+ <=> Sepiapterin + NADPH + H+ (R02975, EC 1.1.1.153, 1.1.1.184). Catalysed by sepiapterin reductase: 117768530, spra; carbonyl reductase 1: cbr1.
* Tetrahydrobiopterin <=> Dihydrobiopterin. Dihydrobiopterin + NADPH + H+ <=> Tetrahydrobiopterin + NADP+ (R01794, EC 1.5.1.34). Catalysed by dihydropteridine reductase: qdpra.
* Tetrahydrobiopterin <=> 4a-Hydroxytetrahydrobiopterin. L-Phenylalanine + Tetrahydrobiopterin + Oxygen <=> L-Tyrosine + 4a-Hydroxytetrahydrobiopterin (R07211, EC 1.14.16.1). Catalysed by phenylalanine-4-hydroxylase: pah.
* 4a-Hydroxytetrahydrobiopterin <=> Dihydrobiopterin. 4a-Hydroxytetrahydrobiopterin <=> Dihydrobiopterin + H2O (R04734, EC 4.2.1.96). Catalysed by 4a-hydroxytetrahydrobiopterin dehydratase: 117774505, pcbd1 (117775329).
* Tetrahydrobiopterin <=> 4a-Hydroxytetrahydrobiopterin. L-Tyrosine + Tetrahydrobiopterin + Oxygen <=> 3,4-Dihydroxy-L-phenylalanine + 4a-Hydroxytetrahydrobiopterin (R07212, EC 1.14.16.2). Catalysed by tyrosine 3-monooxygenase: th2, th.
* Tetrahydrobiopterin <=> 4a-Hydroxytetrahydrobiopterin. L-Tryptophan + Tetrahydrobiopterin + Oxygen <=> 5-Hydroxy-L-tryptophan + 4a-Hydroxytetrahydrobiopterin (R07213, EC 1.14.16.4). Catalysed by tryptophan 5-monooxygenase: tph1a, tph2.
* Tetrahydrobiopterin <=> 6-(1'-Hydroxy-2'-oxopropyl)-tetrahydropterin. Tetrahydrobiopterin + NADP+ <=> 6-(1'-Hydroxy-2'-oxopropyl)-tetrahydropterin + NADPH + H+ (R11764, EC 1.1.1.21). Catalysed by aldehyde reductase: 117757393.
* 6-(1'-Hydroxy-2'-oxopropyl)-tetrahydropterin <=> 6-Pyruvoyltetrahydropterin. 6-(1'-Hydroxy-2'-oxopropyl)-tetrahydropterin + NADP+ <=> 6-Pyruvoyltetrahydropterin + NADPH + H+ (R11763, EC 1.1.1.153). Catalysed by sepiapterin reductase: 117768530, spra.
* Tetrahydrobiopterin <=> 7,8-Dihydrobiopterin. Tetrahydrobiopterin + NADP+ <=> 7,8-Dihydrobiopterin + NADPH + H+ (R11765, EC 1.5.1.3). Catalysed by dihydrofolate reductase: zgc:153031, dhfr.
* Naringenin <=> Naringenin 7-O-beta-D-glucoside. Naringenin 7-O-beta-D-glucoside + H2O <=> Naringenin + beta-D-Glucose (R13081, EC 3.2.1.21). Catalysed by beta-glucosidase: gba3.
* N-Acetylneuraminate <=> N-Acetyl-D-mannosamine. N-Acetylneuraminate <=> N-Acetyl-D-mannosamine + Pyruvate (R01811, EC 4.1.3.3). Catalysed by N-acetylneuraminate lyase: npl (117759777).
* Tyramine <=> 4-Hydroxyphenylacetaldehyde. Tyramine + H2O + Oxygen <=> 4-Hydroxyphenylacetaldehyde + Ammonia + Hydrogen peroxide (R02382, EC 1.4.3.21, 1.4.3.4). Catalysed by monoamine oxidase: 117772055; primary-amine oxidase: aoc2.
* Very-long-chain acyl-CoA <=> Very-long-chain trans-2,3-dehydroacyl-CoA. Very-long-chain acyl-CoA + NADP+ <=> Very-long-chain trans-2,3-dehydroacyl-CoA + NADPH + H+ (R10828, EC 1.3.1.93). Catalysed by very-long-chain enoyl-CoA reductase: 117753845, tecra (117765698), tecrb (117769039).
* 1,3-Diaminopropane <=> 3-Aminopropanal. 1,3-Diaminopropane + Oxygen + H2O <=> 3-Aminopropanal + Ammonia + Hydrogen peroxide (R03139, EC 1.4.3.21). Catalysed by primary-amine oxidase: aoc2.
* (S)-4-Hydroxymandelonitrile <=> Dhurrin. Dhurrin + H2O <=> (S)-4-Hydroxymandelonitrile + beta-D-Glucose (R10035, EC 3.2.1.21). Catalysed by beta-glucosidase: gba3.
